AGORA2 Escherichia coli RN587 1: Vitamin B6 metabolism
Organism: Escherichia coli RN587 1
14 reactions and 14 genes.

1. Erythrose 4-phosphate dehydrogenase (E4PD), EC 1.2.1.72
   D-Erythrose 4-phosphate + H2O + NAD+ <=> 4-Phospho-D-erythronate + 2 H+ + NADH  (cytosol)
   Genes: 670899.3.4370.peg

2. Erythronate 4-phosphate (4per) dehydrogenase (PERD), EC 1.1.1.290
   4-Phospho-D-erythronate + NAD+ <=> H+ + NADH + 2-Oxo-3-hydroxy-4-phosphobutanoate  (cytosol)
   Genes: 670899.3.3055_4.peg or 670899.3.3651_3.peg

3. O-Phospho-4-hydroxy-L-threonine:2-oxoglutarate aminotransferase (OHPBAT), EC 2.6.1.52
   L-glutamate + 2-Oxo-3-hydroxy-4-phosphobutanoate <=> 2-Oxoglutarate + O-Phospho-4-hydroxy-L-threonine  (cytosol)
   Genes: 670899.3.945.peg

4. 4-Hydroxy-L-threonine synthase (4HTHRS), EC 4.2.3.1
   H2O + O-Phospho-4-hydroxy-L-threonine => 4-Hydroxy-L-threonine + phosphate  (cytosol)
   Genes: ECRN5871_RS16525

5. NAD-dependent threonine 4-phosphate dehydrogenase (PHTHRDH), EC 1.1.1.262
   NAD+ + O-Phospho-4-hydroxy-L-threonine <=> 2-Amino-3-oxo-4-phosphonooxybutyrate + H+ + NADH  (cytosol)
   Genes: 670899.3.1402_6.peg

6. 4-hydroxythreonine-4-phosphate dehydrogenase (AMOPBHL), EC 1.1.1.262
   2-Amino-3-oxo-4-phosphonooxybutyrate + H+ => 3-Amino-2-oxopropyl phosphate + CO2  (cytosol)

7. pyridoxine 5-phosphate synthase (PDX5PSYN), EC 2.6.99.2
   3-Amino-2-oxopropyl phosphate + 1-deoxy-D-xylulose 5-phosphate => 2 H2O + H+ + Pyridoxine 5-phosphate + phosphate  (cytosol)
   Genes: 670899.3.3372.peg

8. Pyridoxine 5-Phosphate Oxidase (PDX5PO), EC 1.4.3.5
   O2 + Pyridoxine 5-phosphate => Hydrogen peroxide + Pyridoxal 5-phosphate  (cytosol)
   Genes: 670899.3.4597.peg

9. Pyridoxal 5-Phosphate Phosphatase (PYDXPP), EC 3.1.3.74
   H2O + Pyridoxal 5-phosphate => phosphate + Pyridoxal  (cytosol)
   Genes: 670899.3.664_16.peg

10. Pyridoxal Kinase (PYDXK), EC 2.7.1.35
   ATP + Pyridoxal => ADP + H+ + Pyridoxal 5-phosphate  (cytosol)
   Genes: 670899.3.3552_11.peg or 670899.3.4595_11.peg

11. pyridoxine 5-phosphate oxidase (anaerboic (PDX5PO2), EC 1.4.3.5
   NAD+ + Pyridoxine 5-phosphate => H+ + NADH + Pyridoxal 5-phosphate  (cytosol)

12. Pyridoxamine Kinase (PYDAMK), EC 2.7.1.35
   ATP + Pyridoxamine => ADP + H+ + Pyridoxamine 5-phosphate  (cytosol)
   Genes: ECRN5871_RS02110 or ECRN5871_RS06740

13. Pyridoxamine 5-Phosphate Oxidase (PYAM5POr), EC 1.4.3.5
   H2O + O2 + Pyridoxamine 5-phosphate => Hydrogen peroxide + Ammonium + Pyridoxal 5-phosphate  (cytosol)
   Genes: ECRN5871_RS02100

14. Pyridoxine Kinase (PYDXNK), EC 2.7.1.35
   ATP + Pyridoxine => ADP + H+ + Pyridoxine 5-phosphate  (cytosol)
   Genes: ECRN5871_RS02110 or ECRN5871_RS06740

Genes: ECRN5871_RS16525, 670899.3.4370.peg, 670899.3.945.peg, 670899.3.4597.peg, 670899.3.3372.peg, 670899.3.3055_4.peg, 670899.3.3651_3.peg, 670899.3.1402_6.peg, ECRN5871_RS02100, ECRN5871_RS02110, ECRN5871_RS06740, 670899.3.3552_11.peg, 670899.3.4595_11.peg, 670899.3.664_16.peg